376_genome (pavan-kumar-s/community_modelling): NAD phosphorylation and transhydrogenation
Organism: an organism or community that the file does not name
7 reactions and 2 genes.

1. ATP:NAD+ 2'-phosphotransferase, EC 2.7.1.23
   ATP + NAD -> H+ + ADP + NADP  (cytosol)
   Genes: NODE_10_158172_159035
   KEGG R00104; MetaNetX MNXR101882

2. NAD(P) transhydrogenase (periplasm), EC 1.6.1.2, 1.6.1.3, 1.6.1.1
   NADH [cytosol] + NADP [cytosol] + 2 H+ [extracellular space] -> 2 H+ [cytosol] + NAD [cytosol] + NADPH [cytosol]
   Genes: NODE_2_69784_68444

3. NAD kinase (GTP), EC 2.7.1.23
   NAD + GTP -> H+ + NADP + GDP  (cytosol)
   Genes: NODE_10_158172_159035

4. NAD kinase (dATP), EC 2.7.1.23
   NAD + dATP -> H+ + NADP + dADP  (cytosol)
   Genes: NODE_10_158172_159035

5. NAD kinase (dGTP), EC 2.7.1.23
   NAD + dGTP -> H+ + NADP + dGDP  (cytosol)
   Genes: NODE_10_158172_159035

6. NAD kinase (dCTP), EC 2.7.1.23
   NAD + dCTP -> H+ + NADP + dCDP  (cytosol)
   Genes: NODE_10_158172_159035

7. NAD kinase (dTTP), EC 2.7.1.23
   NAD + TTP -> H+ + NADP + dTDP  (cytosol)
   Genes: NODE_10_158172_159035